# Metabolic pathways - Nocardiopsis exhalans (part 7 of 8)
KEGG pathway nex01100
Organism: Nocardiopsis exhalans (Prokaryotes > Bacteria > Actinomycetota > Nocardiopsis)
Derived from the reference map by orthology, which does not show that the pathway is active here.

Further reactions
  L-Serine <=> 5,10-Methylenetetrahydromethanopterin. L-Serine + 5,6,7,8-Tetrahydromethanopterin <=> 5,10-Methylenetetrahydromethanopterin + Glycine + H2O (R09099, EC 2.1.2.1). Catalysed by glycine hydroxymethyltransferase: NE857_08395.
  D-Glycerate <=> 2-Hydroxy-3-oxopropanoate. D-Glycerate + NAD+ <=> 2-Hydroxy-3-oxopropanoate + NADH + H+ (R01745, EC 1.1.1.60). Catalysed by 2-hydroxy-3-oxopropionate reductase: NE857_10705.
  D-Glycerate <=> 2-Hydroxy-3-oxopropanoate. D-Glycerate + NADP+ <=> 2-Hydroxy-3-oxopropanoate + NADPH + H+ (R01747, EC 1.1.1.60). Catalysed by 2-hydroxy-3-oxopropionate reductase: NE857_10705.
  Chitin <=> N-Acetyl-D-glucosamine. Chitin + H2O <=> N-Acetyl-D-glucosamine + Chitin (R01206, EC 3.2.1.14). Catalysed by chitinase: NE857_08035, NE857_08040, NE857_10855, NE857_28335, NE857_28340.
  Chitin <=> Chitobiose. Chitin + H2O <=> Chitobiose + Chitin (R02334, EC 3.2.1.14). Catalysed by chitinase: NE857_08035, NE857_08040, NE857_10855, NE857_28335, NE857_28340.
  Chitobiose <=> N-Acetyl-D-glucosamine. Chitobiose + H2O <=> 2 N-Acetyl-D-glucosamine (R00022, EC 3.2.1.52). Catalysed by beta-N-acetylhexosaminidase: NE857_10355, NE857_28050; hexosaminidase: NE857_10010.
  Uroporphyrinogen I <=> Coproporphyrinogen I. Uroporphyrinogen I <=> Coproporphyrinogen I + 4 CO2 (R04972, EC 4.1.1.37). Catalysed by uroporphyrinogen decarboxylase: hemE.
  Protoporphyrin <=> Magnesium protoporphyrin. ATP + Protoporphyrin + Magnesium cation + H2O <=> ADP + Orthophosphate + Magnesium protoporphyrin + 2 H+ (R03877, EC 6.6.1.1). Catalysed by magnesium chelatase subunit D: NE857_04920; magnesium chelatase subunit I: NE857_06400.
  Heme <=> Heme O. Heme + H2O + trans,trans-Farnesyl diphosphate <=> Heme O + Diphosphate (R07411, EC 2.5.1.141). Catalysed by heme o synthase: NE857_22600.
  Heme O <=> Heme A. Heme O + H2O + 2 Acceptor <=> Heme A + 2 Reduced acceptor (R07412, EC 1.17.99.9). Catalysed by heme a synthase: NE857_22585.
  Heme <=> Biliverdin. Heme + 6 Reduced ferredoxin + 3 Oxygen + 6 H+ <=> Biliverdin + Fe2+ + CO + 6 Oxidized ferredoxin + 3 H2O (R11579, EC 1.14.15.20). Catalysed by heme oxygenase (biliverdin-producing, ferredoxin): NE857_08480.
  Hydroxyproline <=> L-1-Pyrroline-3-hydroxy-5-carboxylate. Hydroxyproline + NAD+ <=> L-1-Pyrroline-3-hydroxy-5-carboxylate + NADH + H+ (R03291, EC 1.5.1.2). Catalysed by pyrroline-5-carboxylate reductase: proC.
  Hydroxyproline <=> L-1-Pyrroline-3-hydroxy-5-carboxylate. Hydroxyproline + NADP+ <=> L-1-Pyrroline-3-hydroxy-5-carboxylate + NADPH + H+ (R03293, EC 1.5.1.2). Catalysed by pyrroline-5-carboxylate reductase: proC.
  UMP <=> Uridine. UMP + H2O <=> Uridine + Orthophosphate (R00963, EC 3.1.3.5). Catalysed by 5'-nucleotidase: NE857_19465; 5'-nucleotidase / UDP-sugar diphosphatase: NE857_28755.
  UMP <=> Uracil. UMP + Diphosphate <=> Uracil + 5-Phospho-alpha-D-ribose 1-diphosphate (R00966, EC 2.4.2.9). Catalysed by uracil phosphoribosyltransferase: upp (NE857_01015).
  Riboflavin <=> FMN. FMN + H2O <=> Riboflavin + Orthophosphate (R00548, EC 3.1.3.102). Catalysed by FMN hydrolase / 5-amino-6-(5-phospho-D-ribitylamino)uracil phosphatase: NE857_03280.
  Thiamin diphosphate <=> Thiamin monophosphate. Thiamin diphosphate + H2O <=> Thiamin monophosphate + Orthophosphate (R00615, EC 3.6.1.-). Catalysed by ribosome biogenesis GTPase / thiamine phosphate phosphatase: rsgA.
  Thiamin diphosphate <=> Thiamin triphosphate. Thiamin diphosphate + ADP <=> Thiamin triphosphate + AMP (R11319, EC 2.7.4.3). Catalysed by adenylate kinase: NE857_05350.
  1-Phosphatidyl-D-myo-inositol <=> Inositol 1-phosphate. 1-Phosphatidyl-D-myo-inositol + H2O <=> Inositol 1-phosphate + 1,2-Diacyl-sn-glycerol (R03332, EC 3.1.4.3). Catalysed by phospholipase C: sph (NE857_10775).
  Inositol 1-phosphate <=> myo-Inositol. Inositol 1-phosphate + H2O <=> myo-Inositol + Orthophosphate (R01185, EC 3.1.3.25). Catalysed by myo-inositol-1(or 4)-monophosphatase: NE857_20685.
  1-Phosphatidyl-D-myo-inositol <=> Phosphatidyl-myo-inositol monomannoside. GDP-D-mannose + 1-Phosphatidyl-D-myo-inositol <=> GDP + Phosphatidyl-myo-inositol monomannoside (R12038, EC 2.4.1.345). Catalysed by phosphatidyl-myo-inositol alpha-mannosyltransferase: NE857_11160.
  Triacylated phosphatidyl-myo-inositol monomannoside <=> Triacylated phosphatidyl-myo-inositol dimannoside. GDP-D-mannose + Triacylated phosphatidyl-myo-inositol monomannoside <=> GDP + Triacylated phosphatidyl-myo-inositol dimannoside (R12041, EC 2.4.1.346). Catalysed by phosphatidyl-myo-inositol dimannoside synthase: NE857_23625.
  Phosphatidyl-myo-inositol monomannoside <=> Phosphatidyl-myo-inositol dimannoside. GDP-D-mannose + Phosphatidyl-myo-inositol monomannoside <=> GDP + Phosphatidyl-myo-inositol dimannoside (R12040, EC 2.4.1.346). Catalysed by phosphatidyl-myo-inositol dimannoside synthase: NE857_23625.
  Menaquinone <=> Menaquinol. Menaquinone + H+ + NADH <=> Menaquinol + NAD+ (R02964, EC 1.6.5.2). Catalysed by NAD(P)H dehydrogenase (quinone): NE857_18520, NE857_23440, NE857_32820.
  4-Hydroxybenzoate <=> 4-Hydroxybenzaldehyde. 4-Hydroxybenzaldehyde + NAD+ + H2O <=> 4-Hydroxybenzoate + NADH + H+ (R01293, EC 1.2.1.28). Catalysed by benzaldehyde dehydrogenase (NAD): NE857_17535.
  4-Hydroxybenzoate <=> 3,4-Dihydroxybenzoate. 4-Hydroxybenzoate + Oxygen + NADPH + H+ <=> 3,4-Dihydroxybenzoate + NADP+ + H2O (R01298, EC 1.14.13.2). Catalysed by p-hydroxybenzoate 3-monooxygenase: NE857_09745.
  2-Polyprenyl-6-methoxy-1,4-benzoquinone <=> 2-Polyprenyl-3-methyl-6-methoxy-1,4-benzoquinone. 2-Polyprenyl-6-methoxy-1,4-benzoquinone + S-Adenosyl-L-methionine <=> 2-Polyprenyl-3-methyl-6-methoxy-1,4-benzoquinone + S-Adenosyl-L-homocysteine (R08774). Catalysed by demethylmenaquinone methyltransferase / 2-methoxy-6-polyprenyl-1,4-benzoquinol methylase: NE857_04685.
  Links Ubiquinol and Ubiquinone. 2 Ubiquinol + Oxygen + 4 H+ <=> 2 Ubiquinone + 2 H2O + 4 H+ (R11325, EC 7.1.1.7). Catalysed by cytochrome bd ubiquinol oxidase subunit I: NE857_07120; cytochrome bd ubiquinol oxidase subunit II: cydB (NE857_07115).
  L-Homocysteine <=> L-Methionine. S-Methyl-L-methionine + L-Homocysteine <=> 2 L-Methionine (R11063, EC 2.1.1.10). Catalysed by homocysteine S-methyltransferase: mmuM (NE857_11475).
  meso-2,6-Diaminoheptanedioate <=> UDP-N-acetylmuramoyl-L-alanyl-gamma-D-glutamyl-meso-2,6-diaminopimelate. ATP + UDP-N-acetylmuramoyl-L-alanyl-D-glutamate + meso-2,6-Diaminoheptanedioate <=> ADP + Orthophosphate + UDP-N-acetylmuramoyl-L-alanyl-gamma-D-glutamyl-meso-2,6-diaminopimelate (R02788, EC 6.3.2.13). Catalysed by UDP-N-acetylmuramoyl-L-alanyl-D-glutamate--2,6-diaminopimelate ligase: NE857_11480, NE857_22670.
  UDP-N-acetylmuramoyl-L-alanyl-gamma-D-glutamyl-meso-2,6-diaminopimelate <=> UDP-N-acetylmuramoyl-L-alanyl-D-glutamyl-6-carboxy-L-lysyl-D-alanyl-D-alanine. ATP + UDP-N-acetylmuramoyl-L-alanyl-gamma-D-glutamyl-meso-2,6-diaminopimelate + D-Alanyl-D-alanine <=> ADP + Orthophosphate + UDP-N-acetylmuramoyl-L-alanyl-D-glutamyl-6-carboxy-L-lysyl-D-alanyl-D-alanine (R04617, EC 6.3.2.10). Catalysed by UDP-N-acetylmuramoyl-tripeptide--D-alanyl-D-alanine ligase: NE857_01950, NE857_11485, murF (NE857_32245).
  UDP-N-acetylmuramoyl-L-alanyl-D-glutamyl-6-carboxy-L-lysyl-D-alanyl-D-alanine <=> Undecaprenyl-diphospho-N-acetylmuramoyl-L-alanyl-D-glutamyl-meso-2,6-diaminopimeloyl-D-alanyl-D-alanine. UDP-N-acetylmuramoyl-L-alanyl-D-glutamyl-6-carboxy-L-lysyl-D-alanyl-D-alanine + di-trans,poly-cis-Undecaprenyl phosphate <=> UMP + Undecaprenyl-diphospho-N-acetylmuramoyl-L-alanyl-D-glutamyl-meso-2,6-diaminopimeloyl-D-alanyl-D-alanine (R05630, EC 2.7.8.13). Catalysed by phospho-N-acetylmuramoyl-pentapeptide-transferase: mraY (NE857_11490).
  Undecaprenyl-diphospho-N-acetylmuramoyl-L-alanyl-D-glutamyl-meso-2,6-diaminopimeloyl-D-alanyl-D-alanine <=> Undecaprenyl-diphospho-N-acetylmuramoyl-(N-acetylglucosamine)-L-alanyl-D-glutamyl-meso-2,6-diaminopimeloyl-D-alanyl-D-alanine. Undecaprenyl-diphospho-N-acetylmuramoyl-L-alanyl-D-glutamyl-meso-2,6-diaminopimeloyl-D-alanyl-D-alanine + UDP-N-acetyl-alpha-D-glucosamine <=> Undecaprenyl-diphospho-N-acetylmuramoyl-(N-acetylglucosamine)-L-alanyl-D-glutamyl-meso-2,6-diaminopimeloyl-D-alanyl-D-alanine + UDP (R05032, EC 2.4.1.227). Catalysed by UDP-N-acetylglucosamine--N-acetylmuramyl-(pentapeptide) pyrophosphoryl-undecaprenol N-acetylglucosamine transferase: murG (NE857_11505), NE857_12615.
  Sucrose <=> D-Glucose + D-Fructose. Sucrose + H2O <=> D-Fructose + D-Glucose (R00801, EC 3.2.1.10, 3.2.1.20). Catalysed by oligo-1,6-glucosidase: NE857_20935; alpha-glucosidase: NE857_10555, NE857_15700, NE857_19395, NE857_25300.
  UDP-glucose <=> alpha,alpha'-Trehalose 6-phosphate. UDP-glucose + alpha-D-Glucose 6-phosphate <=> UDP + alpha,alpha'-Trehalose 6-phosphate (R02737, EC 2.4.1.15). Catalysed by trehalose 6-phosphate synthase: NE857_30745.
  alpha,alpha'-Trehalose 6-phosphate <=> alpha,alpha-Trehalose. alpha,alpha'-Trehalose 6-phosphate + H2O <=> alpha,alpha-Trehalose + Orthophosphate (R02778, EC 3.1.3.12). Catalysed by trehalose 6-phosphate phosphatase: otsB (NE857_30765).
  Cellulose <=> Cellobiose. Cellulose + H2O <=> Cellulose + Cellobiose (R02886, EC 3.2.1.91). Catalysed by cellulose 1,4-beta-cellobiosidase: NE857_15055.
  Cellobiose <=> D-Glucose. Cellobiose + H2O <=> 2 D-Glucose (R00306, EC 3.2.1.21). Catalysed by beta-glucosidase: NE857_26900, NE857_32195; beta-glucosidase: NE857_11095, NE857_19520.
  Cellulose <=> Cellodextrin. Cellulose + H2O <=> Cellulose + Cellodextrin (R11307, EC 3.2.1.4). Catalysed by endoglucanase: NE857_02575, NE857_12690, NE857_18960.
  Cellodextrin <=> Cellobiose. Cellodextrin + (n-2) H2O <=> (n-2) D-Glucose + Cellobiose (R02887, EC 3.2.1.21). Catalysed by beta-glucosidase: NE857_26900, NE857_32195; beta-glucosidase: NE857_11095, NE857_19520.
  Cellodextrin <=> Cellobiose (R11308, EC 3.2.1.4, 3.2.1.91). Catalysed by endoglucanase: NE857_02575, NE857_12690, NE857_18960; cellulose 1,4-beta-cellobiosidase: NE857_15055.
  beta-D-Glucoside <=> D-Glucose. beta-D-Glucoside + H2O <=> D-Glucose + ROH (R03527, EC 3.2.1.21). Catalysed by beta-glucosidase: NE857_26900, NE857_32195; beta-glucosidase: NE857_11095, NE857_19520.
  D-Glucuronolactone <=> D-Glucarate. D-Glucuronolactone + NAD+ + 2 H2O <=> D-Glucarate + NADH + H+ (R02957, EC 1.2.1.3). Catalysed by aldehyde dehydrogenase (NAD+): NE857_00685, NE857_12175, NE857_16015, NE857_24115, NE857_25655.
  5-Dehydro-4-deoxy-D-glucarate <=> 2,5-Dioxopentanoate. 5-Dehydro-4-deoxy-D-glucarate <=> 2,5-Dioxopentanoate + H2O + CO2 (R02279, EC 4.2.1.41). Catalysed by 5-dehydro-4-deoxyglucarate dehydratase: NE857_16960.
  L-Xylulose <=> L-Xylulose 1-phosphate. ATP + L-Xylulose <=> ADP + L-Xylulose 1-phosphate (R01902, EC 2.7.1.5). Catalysed by rhamnulokinase: NE857_14595.
  L-Arabinose <=> L-Ribulose (R01761, EC 5.3.1.4). Catalysed by L-arabinose isomerase: NE857_15005.
  O-Succinyl-L-homoserine <=> 2-Oxobutanoate. O-Succinyl-L-homoserine + H2O <=> 2-Oxobutanoate + Succinate + Ammonia (R00999, EC 2.5.1.48). Catalysed by cystathionine gamma-synthase: NE857_06360.
  O-Succinyl-L-homoserine <=> L-Homocysteine. O-Succinyl-L-homoserine + Hydrogen sulfide <=> L-Homocysteine + Succinate (R01288, EC 2.5.1.48). Catalysed by cystathionine gamma-synthase: NE857_06360.
  Indole-3-acetaldehyde <=> Indole-3-acetate. Indole-3-acetaldehyde + NAD+ + H2O <=> Indole-3-acetate + NADH + H+ (R02678, EC 1.2.1.3). Catalysed by aldehyde dehydrogenase (NAD+): NE857_00685, NE857_12175, NE857_16015, NE857_24115, NE857_25655.
  (Indol-3-yl)acetamide <=> Indole-3-acetate. (Indol-3-yl)acetamide + H2O <=> Indole-3-acetate + Ammonia (R03096, EC 3.5.1.4). Catalysed by amidase: NE857_14320, NE857_15485, NE857_16855, NE857_25685.
  Phenylacetyl-CoA <=> Phenylacetic acid. Phenylacetyl-CoA + H2O <=> Phenylacetic acid + CoA (R09840, EC 3.1.2.-). Catalysed by acyl-CoA thioesterase: paaI (NE857_14575).
  L-Formylkynurenine <=> Formylanthranilate. L-Formylkynurenine + H2O <=> Formylanthranilate + L-Alanine (R03936, EC 3.7.1.3). Catalysed by kynureninase: kynU.
  Anthranilate <=> L-Kynurenine. L-Kynurenine + H2O <=> Anthranilate + L-Alanine (R00987, EC 3.7.1.3). Catalysed by kynureninase: kynU.
  3-Hydroxyanthranilate <=> Cinnavalininate. 2 3-Hydroxyanthranilate + 4 Oxygen <=> Cinnavalininate + 2 Superoxide + 2 Hydrogen peroxide + 2 H+ (R02670, EC 1.11.1.21, 1.11.1.6). Catalysed by catalase: NE857_13425, NE857_15335, NE857_24185; catalase-peroxidase: katG.
  Nicotinate D-ribonucleotide <=> Nicotinate. Nicotinate D-ribonucleotide + Diphosphate + ADP + Orthophosphate <=> Nicotinate + 5-Phospho-alpha-D-ribose 1-diphosphate + ATP + H2O + H+ (R01724, EC 6.3.4.21). Catalysed by nicotinate phosphoribosyltransferase: NE857_08145.
  Nicotinate <=> Nicotinamide. Nicotinamide + H2O <=> Nicotinate + Ammonia (R01268, EC 3.5.1.19). Catalysed by nicotinamidase/pyrazinamidase: NE857_08140.
  Nicotinate D-ribonucleotide <=> Deamino-NAD+. Deamino-NAD+ + H2O <=> AMP + Nicotinate D-ribonucleotide (R03004, EC 3.6.1.22). Catalysed by NAD+ diphosphatase: nudC (NE857_28570).
  Nicotinate D-ribonucleotide <=> Nicotinate D-ribonucleoside. Nicotinate D-ribonucleotide + H2O <=> Nicotinate D-ribonucleoside + Orthophosphate (R03346, EC 3.1.3.5). Catalysed by 5'-nucleotidase: NE857_19465; 5'-nucleotidase / UDP-sugar diphosphatase: NE857_28755.
  Nicotinate D-ribonucleoside <=> Nicotinate. Nicotinate D-ribonucleoside + Orthophosphate <=> Nicotinate + alpha-D-Ribose 1-phosphate + H+ (R02295, EC 2.4.2.1). Catalysed by purine-nucleoside phosphorylase: NE857_24095, NE857_29230.
  NAD+ <=> NADP+. ATP + NAD+ <=> ADP + NADP+ (R00104, EC 2.7.1.23). Catalysed by NAD+ kinase: NE857_23025.
  NAD+ <=> Nicotinamide. NAD+ + Histone N6-acetyl-L-lysine + H2O <=> Nicotinamide + Histone-L-lysine + O-Acetyl-ADP-ribose + H+ (R10633, EC 2.3.1.286). Catalysed by NAD-dependent protein deacetylase/lipoamidase: NE857_12845.
  NAD+ <=> Nicotinamide. NAD+ + Protein N6-acetyl-L-lysine + H2O <=> Nicotinamide + Protein lysine + O-Acetyl-ADP-ribose + H+ (R10634, EC 2.3.1.286). Catalysed by NAD-dependent protein deacetylase/lipoamidase: NE857_12845.
  dGDP <=> dGTP. dGTP + Pyruvate <=> dGDP + Phosphoenolpyruvate (R01858, EC 2.7.1.40). Catalysed by pyruvate kinase: pyk.
  dGDP <=> dGMP. ATP + dGMP <=> ADP + dGDP (R02090, EC 2.7.4.8). Catalysed by guanylate kinase: gmk.
  dCDP <=> dCMP. ATP + dCMP <=> ADP + dCDP (R01665, EC 2.7.4.25). Catalysed by CMP/dCMP kinase: cmk.
  Links Enzyme N6-(lipoyl)lysine + 4-Methyl-2-oxopentanoate and [Dihydrolipoyllysine-residue (2-methylpropanoyl)transferase] S-(3-methylbutanoyl)dihydrolipoyllysine. 4-Methyl-2-oxopentanoate + Enzyme N6-(lipoyl)lysine <=> [Dihydrolipoyllysine-residue (2-methylpropanoyl)transferase] S-(3-methylbutanoyl)dihydrolipoyllysine + CO2 (R01702, EC 1.2.4.4). Catalysed by 2-oxoisovalerate dehydrogenase E1 component subunit alpha: pdhA, NE857_11010, NE857_24080; 2-oxoisovalerate dehydrogenase E1 component subunit beta: NE857_00720, NE857_11005, NE857_24075, NE857_32920.
  1,4-beta-D-Mannan <=> D-Mannose. 1,4-beta-D-Mannan + (n-1) H2O <=> n D-Mannose (R01332, EC 3.2.1.78). Catalysed by mannan endo-1,4-beta-mannosidase: NE857_15070.
  L-Alanine <=> Pyruvate. L-Alanine + NAD+ + H2O <=> Pyruvate + Ammonia + NADH + H+ (R00396, EC 1.4.1.1). Catalysed by alanine dehydrogenase: NE857_08985, ald (NE857_10170).
  L-Alanine <=> D-Alanine (R00401, EC 5.1.1.1). Catalysed by alanine racemase: alr (NE857_29715).
  2,3-Dihydroxytoluene <=> 2-Hydroxy-6-keto-2,4-heptadienoate. 2,3-Dihydroxytoluene + Oxygen <=> 2-Hydroxy-6-keto-2,4-heptadienoate (R04089, EC 1.13.11.2). Catalysed by catechol 2,3-dioxygenase: NE857_28475.
  4-Guanidinobutanamide <=> 4-Guanidinobutanoate. 4-Guanidinobutanamide + H2O <=> 4-Guanidinobutanoate + Ammonia (R03180, EC 3.5.1.4). Catalysed by amidase: NE857_14320, NE857_15485, NE857_16855, NE857_25685.
  4-Guanidinobutanoate <=> 4-Aminobutanoate. L-Arginine + 4-Aminobutanoate <=> L-Ornithine + 4-Guanidinobutanoate (R01989, EC 2.1.4.1). Catalysed by glycine amidinotransferase: NE857_02065.
  Indole <=> L-Tryptophan. L-Serine + Indole <=> L-Tryptophan + H2O (R00674, EC 4.2.1.20). Catalysed by tryptophan synthase alpha chain: trpA; tryptophan synthase beta chain: trpB.
  Pyridoxal phosphate <=> Pyridoxamine phosphate. Pyridoxamine phosphate + H2O + Oxygen <=> Pyridoxal phosphate + Ammonia + Hydrogen peroxide (R00277, EC 1.4.3.5). Catalysed by pyridoxamine 5'-phosphate oxidase: NE857_20310, pdxH.
  Pyridoxamine phosphate <=> Pyridoxamine. ATP + Pyridoxamine <=> ADP + Pyridoxamine phosphate (R02493, EC 2.7.1.35). Catalysed by pyridoxine kinase: thiD.
  D-Gluconic acid <=> 6-Phospho-D-gluconate. ATP + D-Gluconic acid <=> ADP + 6-Phospho-D-gluconate (R01737, EC 2.7.1.12). Catalysed by gluconokinase: NE857_27390.
  O-Phospho-L-serine <=> L-Cysteine. O-Phospho-L-serine + Hydrogen sulfide <=> L-Cysteine + Orthophosphate (R07274, EC 2.5.1.47). Catalysed by cysteine synthase: NE857_24965.
  Thiamine <=> 5-(2-Hydroxyethyl)-4-methylthiazole + 4-Amino-5-hydroxymethyl-2-methylpyrimidine. Thiamine + H2O <=> 4-Amino-5-hydroxymethyl-2-methylpyrimidine + 5-(2-Hydroxyethyl)-4-methylthiazole + H+ (R02133, EC 3.5.99.2). Catalysed by thiaminase (transcriptional activator TenA): NE857_00430, tenA (NE857_24635).
  4-Amino-5-aminomethyl-2-methylpyrimidine <=> 4-Amino-5-hydroxymethyl-2-methylpyrimidine. 4-Amino-5-aminomethyl-2-methylpyrimidine + H2O <=> 4-Amino-5-hydroxymethyl-2-methylpyrimidine + Ammonia (R09993, EC 3.5.99.2). Catalysed by thiaminase (transcriptional activator TenA): NE857_00430, tenA.
  Tryptamine <=> Indole-3-acetaldehyde. Tryptamine + H2O + Oxygen <=> Indole-3-acetaldehyde + Ammonia + Hydrogen peroxide (R02173, EC 1.4.3.4). Catalysed by monoamine oxidase: NE857_06895, NE857_13895.
  Thymine <=> Thymidine. Thymidine + Orthophosphate <=> Thymine + 2-Deoxy-D-ribose 1-phosphate (R01570, EC 2.4.2.4). Catalysed by thymidine phosphorylase: NE857_24035.
  Thymidine <=> dTMP. ATP + Thymidine <=> ADP + dTMP (R01567, EC 2.7.1.21). Catalysed by thymidine kinase: NE857_06710.
  Thymidine <=> dTMP. dTMP + H2O <=> Thymidine + Orthophosphate (R01569, EC 3.1.3.5). Catalysed by 5'-nucleotidase: NE857_19465; 5'-nucleotidase / UDP-sugar diphosphatase: NE857_28755.
  3-Oxopimeloyl-CoA <=> Glutaryl-CoA. 3-Oxopimeloyl-CoA + CoA <=> Glutaryl-CoA + Acetyl-CoA (R05586, EC 2.3.1.16). Catalysed by acetyl-CoA acyltransferase: NE857_30440, NE857_20405, NE857_23455.
  Biotin <=> Biotinyl-5'-AMP. ATP + Biotin <=> Diphosphate + Biotinyl-5'-AMP (R01074, EC 6.3.4.15). Catalysed by BirA family transcriptional regulator, biotin operon repressor / biotin---[acetyl-CoA-carboxylase] ligase: NE857_29180.
  Biotinyl-5'-AMP <=> Holo-[carboxylase]. Biotinyl-5'-AMP + Apo-[carboxylase] <=> AMP + Holo-[carboxylase] (R05145, EC 6.3.4.15). Catalysed by BirA family transcriptional regulator, biotin operon repressor / biotin---[acetyl-CoA-carboxylase] ligase: NE857_29180.
  Urea <=> Urea-1-carboxylate. ATP + Urea + HCO3- <=> ADP + Orthophosphate + Urea-1-carboxylate (R00774, EC 6.3.4.6). Catalysed by urea/guanidine carboxylase: uca (NE857_02800).
  Urea-1-carboxylate <=> CO2. Urea-1-carboxylate + H2O <=> 2 CO2 + 2 Ammonia (R00005, EC 3.5.1.54). Catalysed by allophanate hydrolase: atzF (NE857_02805).
  HCO3- <=> CO2. HCO3- + H+ <=> CO2 + H2O (R10092, EC 4.2.1.1). Catalysed by carbonic anhydrase: NE857_20755, NE857_24955, NE857_29920.
  alpha-Maltose 1-phosphate <=> Amylose. alpha-Maltose 1-phosphate + Amylose(n) <=> Orthophosphate + Amylose(n+2) (R09994, EC 2.4.99.16). Catalysed by starch synthase (maltosyl-transferring): NE857_07445.
  Starch <=> Dextrin. Starch <=> Dextrin + Maltose (R02112, EC 3.2.1.1). Catalysed by alpha-amylase: NE857_23800; maltose alpha-D-glucosyltransferase / alpha-amylase: treS (NE857_07440).
  Maltodextrin <=> Maltose. Maltodextrin + H2O <=> Maltose (R11262, EC 3.2.1.1). Catalysed by alpha-amylase: NE857_23800; maltose alpha-D-glucosyltransferase / alpha-amylase: treS.
  Maltose <=> D-Glucose. Maltose + H2O <=> 2 D-Glucose (R00028, EC 3.2.1.20). Catalysed by alpha-glucosidase: NE857_10555, NE857_15700, NE857_19395, NE857_25300.
  Maltose <=> alpha,alpha-Trehalose (R01557, EC 5.4.99.16). Catalysed by maltose alpha-D-glucosyltransferase / alpha-amylase: treS.
  Maltose <=> D-Glucose. Amylose + n D-Glucose <=> n Maltose (R05196, EC 2.4.1.25). Catalysed by 4-alpha-glucanotransferase: malQ.
  Maltose <=> alpha-Maltose 1-phosphate. ATP + Maltose <=> ADP + alpha-Maltose 1-phosphate (R09945, EC 2.7.1.175). Catalysed by maltokinase: NE857_07435.
  4a-Hydroxytetrahydrobiopterin <=> Dihydrobiopterin. 4a-Hydroxytetrahydrobiopterin <=> Dihydrobiopterin + H2O (R04734, EC 4.2.1.96). Catalysed by 4a-hydroxytetrahydrobiopterin dehydratase: NE857_17410.
  Naringenin <=> Naringenin 7-O-beta-D-glucoside. Naringenin 7-O-beta-D-glucoside + H2O <=> Naringenin + beta-D-Glucose (R13081, EC 3.2.1.21). Catalysed by beta-glucosidase: NE857_26900, NE857_32195; beta-glucosidase: NE857_11095, NE857_19520.
  Tyramine <=> 4-Hydroxyphenylacetaldehyde. Tyramine + H2O + Oxygen <=> 4-Hydroxyphenylacetaldehyde + Ammonia + Hydrogen peroxide (R02382, EC 1.4.3.21, 1.4.3.4). Catalysed by monoamine oxidase: NE857_06895, NE857_13895; primary-amine oxidase: NE857_00680.
  1,3-Diaminopropane <=> 3-Aminopropanal. 1,3-Diaminopropane + Oxygen + H2O <=> 3-Aminopropanal + Ammonia + Hydrogen peroxide (R03139, EC 1.4.3.21). Catalysed by primary-amine oxidase: NE857_00680.
  Ectoine <=> 5-Hydroxyectoine. Ectoine + 2-Oxoglutarate + Oxygen <=> 5-Hydroxyectoine + Succinate + CO2 (R08050, EC 1.14.11.55). Catalysed by ectoine hydroxylase: thpD (NE857_06630), thpD (NE857_15330).
  (S)-4-Hydroxymandelonitrile <=> Dhurrin. Dhurrin + H2O <=> (S)-4-Hydroxymandelonitrile + beta-D-Glucose (R10035, EC 3.2.1.21). Catalysed by beta-glucosidase: NE857_26900, NE857_32195; beta-glucosidase: NE857_11095, NE857_19520.
  Reduced FMN <=> FMN. Reduced FMN + NADP+ <=> FMN + NADPH + H+ (R05706, EC 1.5.1.38). Catalysed by FMN reductase: NE857_15050, NE857_27825.
  L-Ribulose 5-phosphate <=> L-Ribulose. ATP + L-Ribulose <=> ADP + L-Ribulose 5-phosphate (R02439, EC 2.7.1.16). Catalysed by L-ribulokinase: araB.
  Formaldehyde <=> Formate. Formaldehyde + NAD+ + H2O <=> Formate + NADH + H+ (R00604, EC 1.2.1.46). Catalysed by glutathione-independent formaldehyde dehydrogenase: fdhA (NE857_31010).
  S-(Hydroxymethyl)glutathione <=> S-Formylglutathione. S-(Hydroxymethyl)glutathione + NAD+ <=> S-Formylglutathione + NADH + H+ (R06983, EC 1.1.1.284). Catalysed by S-(hydroxymethyl)glutathione dehydrogenase / alcohol dehydrogenase: NE857_17730.
  Dopamine <=> 3,4-Dihydroxyphenylacetaldehyde. Dopamine + H2O + Oxygen <=> 3,4-Dihydroxyphenylacetaldehyde + Ammonia + Hydrogen peroxide (R04300, EC 1.4.3.21, 1.4.3.4). Catalysed by monoamine oxidase: NE857_06895, NE857_13895; primary-amine oxidase: NE857_00680.
  3-Methoxytyramine <=> 3-Methoxy-4-hydroxyphenylacetaldehyde. 3-Methoxytyramine + H2O + Oxygen <=> 3-Methoxy-4-hydroxyphenylacetaldehyde + Hydrogen peroxide + Ammonia (R04890, EC 1.4.3.4). Catalysed by monoamine oxidase: NE857_06895, NE857_13895.
  5-Oxoproline <=> L-Glutamate. ATP + 5-Oxoproline + 2 H2O <=> ADP + Orthophosphate + L-Glutamate (R00251, EC 3.5.2.9). Catalysed by 5-oxoprolinase (ATP-hydrolysing) subunit A: NE857_26960.
  Propanoate <=> Propanoyl-CoA. ATP + Propanoate + CoA <=> AMP + Diphosphate + Propanoyl-CoA (R00925, EC 6.2.1.1). Catalysed by acetyl-CoA synthetase: acs, NE857_08430, NE857_17400.
  Propanoate <=> Propanoyl phosphate. ATP + Propanoate <=> ADP + Propanoyl phosphate (R01353, EC 2.7.2.1). Catalysed by acetate kinase: NE857_17350.
  D-Tagatose 6-phosphate <=> D-Tagatose 1,6-bisphosphate. D-Tagatose 6-phosphate + ATP <=> D-Tagatose 1,6-bisphosphate + ADP (R03236, EC 2.7.1.11). Catalysed by ATP-dependent phosphofructokinase / diphosphate-dependent phosphofructokinase: NE857_23495.
  myo-Inositol 4-phosphate <=> myo-Inositol. myo-Inositol 4-phosphate + H2O <=> myo-Inositol + Orthophosphate (R01186, EC 3.1.3.25). Catalysed by myo-inositol-1(or 4)-monophosphatase: NE857_20685.
  Glycerone <=> Glycerone phosphate. Phosphoenolpyruvate + Glycerone <=> Pyruvate + Glycerone phosphate (R01012, EC 2.7.1.121). Catalysed by phosphoenolpyruvate---glycerone phosphotransferase subunit DhaK: NE857_01540.
  Glycerone <=> Glycerol. Glycerol + NAD+ <=> Glycerone + NADH + H+ (R01034, EC 1.1.1.6). Catalysed by glycerol dehydrogenase: NE857_01760.
  Agmatine <=> N-Carbamoylputrescine. Agmatine + H2O <=> N-Carbamoylputrescine + Ammonia (R01416, EC 3.5.3.12). Catalysed by agmatine deiminase: NE857_15490.
  Putrescine <=> 4-Aminobutyraldehyde. Putrescine + Oxygen + H2O <=> 4-Aminobutyraldehyde + Ammonia + Hydrogen peroxide (R01151, EC 1.4.3.10). Catalysed by putrescine oxidase: NE857_15500.
  4-Aminobutyraldehyde <=> 4-Aminobutanoate. 4-Aminobutyraldehyde + NADP+ + H2O <=> 4-Aminobutanoate + NADPH + H+ (R01986, EC 1.2.1.3). Catalysed by aldehyde dehydrogenase (NAD+): NE857_00685, NE857_12175, NE857_16015, NE857_24115, NE857_25655.
  4-Aminobutyraldehyde <=> 4-Aminobutanoate. 4-Aminobutyraldehyde + NAD+ + H2O <=> 4-Aminobutanoate + NADH + H+ (R02549, EC 1.2.1.3). Catalysed by aldehyde dehydrogenase (NAD+): NE857_00685, NE857_12175, NE857_16015, NE857_24115, NE857_25655.
  N-Methylputrescine <=> 1-Methylpyrrolinium. N-Methylputrescine + Oxygen + H+ <=> 1-Methylpyrrolinium + Hydrogen peroxide + Ammonia (R04027, EC 1.4.3.21). Catalysed by primary-amine oxidase: NE857_00680.
  Putrescine <=> N-Acetylputrescine. Acetyl-CoA + Putrescine <=> CoA + N-Acetylputrescine (R01154, EC 2.3.1.57). Catalysed by diamine N-acetyltransferase: NE857_26645.
  Putrescine <=> 4-Aminobutyraldehyde. Putrescine + Pyruvate <=> 4-Aminobutyraldehyde + L-Alanine (R08714, EC 2.6.1.113). Catalysed by putrescine---pyruvate transaminase: NE857_23230.
  L-Noradrenaline <=> 3,4-Dihydroxymandelaldehyde. L-Noradrenaline + H2O + Oxygen <=> 3,4-Dihydroxymandelaldehyde + Ammonia + Hydrogen peroxide (R02532, EC 1.4.3.4). Catalysed by monoamine oxidase: NE857_06895, NE857_13895.
  3,4-Dihydroxymandelaldehyde <=> L-Adrenaline. L-Adrenaline + H2O + Oxygen <=> 3,4-Dihydroxymandelaldehyde + Methylamine + Hydrogen peroxide (R02919, EC 1.4.3.4). Catalysed by monoamine oxidase: NE857_06895, NE857_13895.
  L-Metanephrine <=> 3-Methoxy-4-hydroxyphenylglycolaldehyde. L-Metanephrine + H2O + Oxygen <=> 3-Methoxy-4-hydroxyphenylglycolaldehyde + Hydrogen peroxide + Methylamine (R04894, EC 1.4.3.4). Catalysed by monoamine oxidase: NE857_06895, NE857_13895.
  3,4-Dihydroxymandelaldehyde <=> 3,4-Dihydroxyphenylethyleneglycol. 3,4-Dihydroxyphenylethyleneglycol + NAD+ <=> 3,4-Dihydroxymandelaldehyde + NADH + H+ (R04880, EC 1.1.1.1). Catalysed by S-(hydroxymethyl)glutathione dehydrogenase / alcohol dehydrogenase: NE857_17730; alcohol dehydrogenase, propanol-preferring: NE857_12535.
  L-Normetanephrine <=> 3-Methoxy-4-hydroxyphenylglycolaldehyde. L-Normetanephrine + H2O + Oxygen <=> 3-Methoxy-4-hydroxyphenylglycolaldehyde + Ammonia + Hydrogen peroxide (R04893, EC 1.4.3.4). Catalysed by monoamine oxidase: NE857_06895, NE857_13895.
  Creatinine <=> N-Methylhydantoin. Creatinine + H2O <=> N-Methylhydantoin + Ammonia (R02922, EC 3.5.4.21). Catalysed by cytosine/creatinine deaminase: NE857_21080.
  L-Glutamate 5-semialdehyde <=> L-Glutamate. L-Glutamate 5-semialdehyde + NAD+ + H2O <=> L-Glutamate + NADH + H+ (R00245, EC 1.2.1.88). Catalysed by 1-pyrroline-5-carboxylate dehydrogenase: pruA.
  3'-Phosphoadenylyl sulfate <=> Adenylyl sulfate. 3'-Phosphoadenylyl sulfate + H2O <=> Adenylyl sulfate + Orthophosphate (R00508, EC 3.1.3.7). Catalysed by 3'(2'), 5'-bisphosphate nucleotidase: NE857_24885, NE857_29370.
  Parapyruvate <=> Pyruvate. Parapyruvate <=> 2 Pyruvate (R00008, EC 4.1.3.17). Catalysed by 4-hydroxy-4-methyl-2-oxoglutarate aldolase: NE857_12980.
  D-Galactose <=> D-Tagatose (R13545, EC 5.3.1.4). Catalysed by L-arabinose isomerase: NE857_15005.
  Arabinan <=> L-Arabinose. Arabinan + H2O <=> Arabinan + L-Arabinose (R01762, EC 3.2.1.55). Catalysed by alpha-L-arabinofuranosidase: NE857_14980.
  Raffinose <=> Sucrose. Raffinose + H2O <=> D-Galactose + Sucrose (R01103, EC 3.2.1.22). Catalysed by alpha-galactosidase: NE857_04080.
  Melibiose <=> D-Glucose. Melibiose + H2O <=> D-Galactose + D-Glucose (R01101, EC 3.2.1.22). Catalysed by alpha-galactosidase: NE857_04080.
  D-Gal alpha 1->6D-Gal alpha 1->6D-Glucose <=> D-Galactose. D-Gal alpha 1->6D-Gal alpha 1->6D-Glucose + H2O <=> D-Galactose + Melibiose (R05549, EC 3.2.1.22). Catalysed by alpha-galactosidase: NE857_04080.
  Raffinose <=> Stachyose. Stachyose + H2O <=> Raffinose + D-Galactose (R03634, EC 3.2.1.22). Catalysed by alpha-galactosidase: NE857_04080.
  sn-Glycerol 3-phosphate <=> Glycerol. sn-Glycerol 3-phosphate + H2O <=> Glycerol + Orthophosphate (R00841, EC 3.1.3.21). Catalysed by glycerol-1-phosphatase: NE857_23065.
  sn-Glycerol 3-phosphate <=> Glycerone phosphate. sn-Glycerol 3-phosphate + NAD+ <=> Glycerone phosphate + NADH + H+ (R00842, EC 1.1.1.94). Catalysed by glycerol-3-phosphate dehydrogenase (NAD(P)+): NE857_07080.
  sn-Glycerol 3-phosphate <=> Glycerone phosphate. sn-Glycerol 3-phosphate + NADP+ <=> Glycerone phosphate + NADPH + H+ (R00844, EC 1.1.1.94). Catalysed by glycerol-3-phosphate dehydrogenase (NAD(P)+): NE857_07080.
  sn-Glycerol 3-phosphate <=> Glycerol. ATP + Glycerol <=> ADP + sn-Glycerol 3-phosphate (R00847, EC 2.7.1.30). Catalysed by glycerol kinase: glpK (NE857_27420).
  sn-Glycerol 3-phosphate <=> Glycerone phosphate. sn-Glycerol 3-phosphate + FAD <=> Glycerone phosphate + FADH2 (R00848, EC 1.1.5.3). Catalysed by glycerol-3-phosphate dehydrogenase: NE857_07745, NE857_27435, glpD (NE857_29600).
  Acylglycerone phosphate <=> O-Alkylglycerone phosphate. Acylglycerone phosphate + Long-chain alcohol <=> O-Alkylglycerone phosphate + Long-chain acid anion (R04311, EC 2.5.1.26). Catalysed by alkyldihydroxyacetonephosphate synthase: NE857_07735.
  1,2-Diacyl-sn-glycerol <=> Phosphatidate. ATP + 1,2-Diacyl-sn-glycerol <=> ADP + Phosphatidate (R02240, EC 2.7.1.107). Catalysed by diacylglycerol kinase (ATP): NE857_13885.
  N-Acetyl-D-glucosamine 6-phosphate <=> D-Glucosamine 6-phosphate. N-Acetyl-D-glucosamine 6-phosphate + H2O <=> D-Glucosamine 6-phosphate + Acetate (R02059, EC 3.5.1.25). Catalysed by N-acetylglucosamine-6-phosphate deacetylase: nagA (NE857_27830).
  N-Acetyl-D-glucosamine 6-phosphate <=> N-Acetylmuramic acid 6-phosphate. (R)-Lactate + N-Acetyl-D-glucosamine 6-phosphate <=> N-Acetylmuramic acid 6-phosphate + H2O (R08555, EC 4.2.1.126). Catalysed by N-acetylmuramic acid 6-phosphate etherase: NE857_08660.
